Fluorobenzoate degradation in Klebsiella pneumoniae subsp pneumoniae KPNIH1
Subsystem of AGORA2 Klebsiella pneumoniae subsp pneumoniae KPNIH1, a genome-scale metabolic model of Klebsiella pneumoniae subsp pneumoniae KPNIH1, version 2.01. It holds 10 reactions and 4 genes.
Reactions are grouped by the subsystem they have in other AGORA2 strains.

- 2-Fluorobenzoate + H+ + NADH + O2 => 2-Fluorocyclohexadiene-cis,cis-1,2-diol-1-carboxylate + NAD+ in the cytoplasm. 2-fluorobenzoate,NADH:oxygen oxidoreductase (1,2-hydroxylating), encoded by WP_004151769.1.
- 2-Fluorobenzoate + H+ + NADH + O2 => 6-Fluorocyclohexadiene-cis,cis-1,2-diol-1-carboxylate + NAD+ in the cytoplasm. 2-fluorobenzoate,NADH:oxygen oxidoreductase (1,2-hydroxylating), encoded by WP_004151769.1.
- 3-Fluorobenzoate + H+ + NADH + O2 => 3-Fluorocyclohexadiene-cis,cis-1,2-diol-1-carboxylate + NAD+ in the cytoplasm. 3-fluorobenzoate,NADH:oxygen oxidoreductase (1,2-hydroxylating), encoded by WP_004151769.1.
- 3-Fluorocyclohexadiene-cis,cis-1,2-diol-1-carboxylate + NAD+ => 3-Fluorocatechol + CO2 + NADH in the cytoplasm. 3-fluorocyclohexadiene-cis,cis-1,2-diol-1-carboxylate:NAD+oxidoreductase (decarboxylating), encoded by WP_002893888.1.
- 3-Fluorocatechol + O2 <=> 2-Fluoro-cis,cis-muconate + 2 H+ in the cytoplasm. 3-fluorocatechol:oxygen 1,2-oxidoreductase, encoded by KPNIH1_RS14530 or WP_002906469.1.
- 3-Fluorobenzoate + H+ + NADH + O2 => 5-Fluorocyclohexadiene-cis,cis-1,2-diol-1-carboxylate + NAD+ in the cytoplasm. 3-fluorobenzoate,NADH:oxygen oxidoreductase (1,2-hydroxylating), encoded by WP_004151769.1.
- 5-Fluorocyclohexadiene-cis,cis-1,2-diol-1-carboxylate + NAD+ <=> 4-Fluorocatechol + CO2 + NADH in the cytoplasm. 5-Fluorocyclohexadiene-cis,cis-1,2-diol-1-carboxylate:NAD+oxidoreductase (decarboxylating), encoded by WP_002893888.1.
- 4-Fluorocyclohexadiene-cis,cis-1,2-diol-1-carboxylate + NAD+ <=> 4-Fluorocatechol + CO2 + NADH in the cytoplasm. 4-fluorocyclohexadiene-cis,cis-1,2-diol-1-carboxylate:NAD+oxidoreductase (decarboxylating), encoded by WP_002893888.1.
- 4-Fluorocatechol + O2 <=> 3-Fluoro-cis,cis-muconate + 2 H+ in the cytoplasm. 4-fluorocatechol:oxygen 1,2-oxidoreductase, encoded by WP_002906469.1 or KPNIH1_RS14530.
- 4-Fluorobenzoate + H+ + NADH + O2 => 4-Fluorocyclohexadiene-cis,cis-1,2-diol-1-carboxylate + NAD+ in the cytoplasm. 4-fluorobenzoate,NADH:oxygen oxidoreductase (1,2-hydroxylating), encoded by WP_004151769.1.

Genes: WP_004151769.1, WP_002893888.1, KPNIH1_RS14530, WP_002906469.1